One subsystem of KBase model GCF_000023125.1, a genome-scale metabolic model of Dyadobacter fermentans DSM 18053: 8 reactions and 5 genes.
The model file names no subsystems; reactions are grouped by the subsystem or pathway that their identifiers have in BiGG, VMH, KEGG or MetaCyc, so a group may be only a fragment of its pathway.

reaction | equation | compartment | EC | gene rule | PMID
LL-2,6-Diaminoheptanedioate 2-epimerase | LL-2,6-Diaminopimelate <-> meso-2,6-Diaminopimelate | cytosol | 5.1.1.7 | DFER_RS25360 | -
UDP-N-acetylmuramoyl-L-alanyl-D-glutamate:(L)-meso-2,6-diaminoheptanedioate gamma-ligase (ADP-forming) | ATP + meso-2,6-Diaminopimelate + UDP-N-acetylmuramoyl-L-alanyl-D-glutamate -> ADP + Phosphate + H+ + UDP-N-acetylmuramoyl-L-alanyl-D-gamma-glutamyl-meso-2-6-diaminopimelate | cytosol | 6.3.2.13 | DFER_RS17455 | -
UDP-N-acetylmuramoyl-L-alanyl-D-glutamyl-meso-2,6-diaminoheptanedioate:D-alanyl-D-alanine ligase(ADP-forming) | ATP + Ala-Ala + UDP-N-acetylmuramoyl-L-alanyl-D-gamma-glutamyl-meso-2-6-diaminopimelate -> ADP + Phosphate + H+ + UDP-N-acetylmuramoyl-L-alanyl-D-glutamyl-6-carboxy-L-lysyl-D-alanyl- D-alanine | cytosol | 6.3.2.10, 6.3.2.15 | - | -
meso-2,6-diaminoheptanedioate carboxy-lyase (L-lysine-forming) | H+ + meso-2,6-Diaminopimelate -> CO2 + L-Lysine | cytosol | 4.1.1.20 | DFER_RS14660 | -
rxn03012 | L-2-Amino-6-oxopimelate -> H2O + H+ + tetrahydrodipicolinate | cytosol | 3.5.99.- | - | -
N-Succinyl-L-2,6-diaminoheptanedioate:2-oxoglutarate amino-transferase | 2-Oxoglutarate + N-Succinyl-L-2,6-diaminopimelate <-> L-Glutamate + N-Succinyl-L-2-amino-6-oxopimelate | cytosol | 2.6.1.17 | DFER_RS22020 | -
Succinyl-CoA:2,3,4,5-tetrahydropyridine-2,6-dicarboxylate N-succinyltransferase | CoA + N-Succinyl-L-2-amino-6-oxopimelate -> H2O + Succinyl-CoA + tetrahydrodipicolinate | cytosol | 2.3.1.117 | DFER_RS05145 | -
2,3,4,5-Tetrahydrodipicolinate:NADP+ oxidoreductase | NADPH + H+ + Dihydrodipicolinate -> NADP + tetrahydrodipicolinate | cytosol | 1.3.1.26 | - | -

Subsystem: Lysine biosynthesis